Bifidobacterium_breve (ChildrenGutMicrobialGEMs): Amino sugar and nucleotide sugar metabolism
Organism: Bifidobacterium breve
12 reactions.

1. Acetyl-CoA:D-glucosamine-1-phosphate N-acetyltransferase (rxn03638), EC 2.3.1.157
   D-Glucosamine1-phosphate + Acetyl-CoA => H+ + CoA + N-Acetyl-D-glucosamine1-phosphate  (cyrosol)

2. UTP:N-acetyl-alpha-D-glucosamine-1-phosphate uridylyltransferase (rxn00293), EC 2.7.7.23
   N-Acetyl-D-glucosamine1-phosphate + UTP <=> PPi + UDP-N-acetylglucosamine  (cyrosol)

3. Phosphoenolpyruvate:UDP-N-acetyl-D-glucosamine (rxn00461), EC 2.5.1.7
   Phosphoenolpyruvate + UDP-N-acetylglucosamine <=> H+ + Phosphate + UDP-N-acetylglucosamine enolpyruvate  (cyrosol)

4. UDP-N-acetylmuramate:NADP+ oxidoreductase (rxn02285), EC 1.1.1.158
   NADP + UDP-MurNAc <=> H+ + NADPH + UDP-N-acetylglucosamine enolpyruvate  (cyrosol)

5. UDP-N-acetyl-D-glucosamine 4-epimerase (rxn00295), EC 5.1.3.2
   UDP-N-acetylglucosamine <=> UDP-N-acetyl-D-galactosamine  (cyrosol)

6. N-Acetyl-D-glucosamine 6-phosphate 2-epimerase (rxn01506), EC 5.1.3.9
   N-Acetyl-D-glucosamine 6-phosphate <=> N-Acetylmannosamine 6-phosphate  (cyrosol)

7. ATP:N-acyl-D-mannosamine 6-phosphotransferase (rxn01951), EC 2.7.1.60
   ATP + N-Acetyl-D-mannosamine <=> ADP + N-Acetylmannosamine 6-phosphate  (cyrosol)

8. D-Glucosamine 1-phosphate 1,6-phosphomutase (rxn01485), EC 5.4.2.10
   D-Glucosamine1-phosphate <=> D-Glucosamine phosphate  (cyrosol)

9. D-Glucosamine-6-phosphate ketol-isomerase(deaminating) (rxn00552), EC 3.5.99.6
   H2O + D-Glucosamine phosphate => D-fructose-6-phosphate + NH3  (cyrosol)

10. N-Acetyl-D-glucosamine-6-phosphate amidohydrolase (rxn01484), EC 3.5.1.25
   H2O + N-Acetyl-D-glucosamine 6-phosphate <=> Acetate + D-Glucosamine phosphate  (cyrosol)

11. Hexosaminidase (rxn00016), EC 3.2.1.52
   H2O + Chitobiose => 2 N-Acetyl-D-glucosamine  (cyrosol)

12. N-Acyl-D-glucosamine 2-epimerase (rxn00897), EC 5.1.3.8
   N-Acetyl-D-glucosamine <=> N-Acetyl-D-mannosamine  (cyrosol)